One subsystem of Published model iIT341, a genome-scale metabolic model of Helicobacter pylori 26695: 2 reactions and 1 gene.
The model file names no subsystems; reactions are grouped by the subsystem or pathway that their identifiers have in BiGG, VMH, KEGG or MetaCyc, so a group may be only a fragment of its pathway.

1. 1,4-dihydroxy-2-naphthoate octaprenyltransferase
   1,4-Dihydroxy-2-naphthoate + all-trans-Octaprenyl diphosphate -> 2-Demethylmenaquinone 6 + CO2 + H+ + Diphosphate  (cytosol)

2. S-adenosylmethione
   2-Demethylmenaquinone 6 + S-Adenosyl-L-methionine -> S-Adenosyl-L-homocysteine + H+ + Menaquinone 6  (cytosol)
   Genes: HP1483

Subsystem: Menaquinone Biosynthesis